Propanoate metabolism in Prevotella sp. UBA630 (metagenomic species pangenome msp_0687)
Subsystem of Gut microbiome atlas model msp_0687, a genome-scale metabolic model of Prevotella sp. UBA630 (metagenomic species pangenome msp_0687). It holds 10 reactions.
The model file names no subsystems; reactions are grouped by the subsystem or pathway that their identifiers have in BiGG, VMH, KEGG or MetaCyc, so a group may be only a fragment of its pathway.

reaction | equation | compartment | EC | gene rule | PMID
Propinol adenylate:CoA ligase (AMP-forming) | CoA + Propionyladenylate -> AMP + Propionyl-CoA | cytosol | 6.2.1.1, 6.2.1.17 | - | -
acetyl-CoA:phosphate acetyltransferase | Phosphate + H+ + Propionyl-CoA <-> CoA + Propionyl phosphate | cytosol | 2.3.1.8 | - | -
ATP:acetate phosphotransferase | ADP + Propionyl phosphate -> ATP + H+ + Propionate | cytosol | 2.7.2.1, 2.7.2.15 | - | -
Propanoyl-CoA:(acceptor) 2,3-oxidoreductase | Propionyl-CoA + Electron-transferring flavoprotein <-> Acrylyl-CoA + Reduced electron-transferring flavoprotein | cytosol | 1.3.99.3 | - | -
2-oxobutanoate:ferredoxin 2-oxidoreductase (CoA-propanoylating) | CoA + 2-Oxobutyrate + 2 Oxidizedferredoxin <-> CO2 + 2 H+ + Propionyl-CoA + 2 Reducedferredoxin | cytosol | 1.2.7.1, 1.2.7.2 | - | -
Glycerone-phosphate phospho-lyase | Glycerone-phosphate -> Phosphate + H+ + 2-Oxopropanal | cytosol | 4.2.3.3 | - | -
aldose reductase (methylglyoxal) | NADPH + H+ + 2-Oxopropanal -> NADP + Acetol | cytosol | 1.1.1.- | - | -
Propanoate:CoA ligase (AMP-forming) | PPi + Propionyladenylate -> ATP + H+ + Propionate | cytosol | 6.2.1.1, 6.2.1.17 | - | -
Propane-1,2-diol:NAD+ oxidoreductase | NADH + H+ + L-Lactaldehyde -> NAD + 1,2-Propanediol | cytosol | 1.1.1.77 | - | -
Acetyl-CoA:formate C-acetyltransferase | CoA + 2-Oxobutyrate -> Formate + Propionyl-CoA | cytosol | 2.3.1.54 | - | -